# De Novo Triacylglycerol Biosynthesis TG(16:0/20:1(11Z)/18:2(9Z,12Z)) (SMP0017864, PW018739)

Organism: Homo sapiens
Category: Metabolite Pathway / Metabolic

## Description
A triglyceride (TG, triacylglycerol, TAG, or triacylglyceride) is an ester derived from glycerol and three fatty acids. Triglycerides are the main constituents of body fat in humans and other animals, as well as vegetable fat. They are also present in the blood to enable the bidirectional transference of adipose fat and blood glucose from the liver, and are a major component of human skin oils. (Wikipedia) De novo biosynthesis of triglycerides is also known as the phosphatidic acid pathway, and it is mainly associated with the liver and adipose tissue. All membrane-localized enzymes are coloured dark green in the image. First, dihydroxyacetone phosphate (or glycerone phosphate) from glycolysis is used by the cytosolic enzyme glycerol-3-phosphate dehydrogenase [NAD(+)] to synthesize sn-glycerol 3-phosphate. Second, the mitochondrial outer membrane enzyme glycerol-3-phosphate acyltransferase esterifies an acyl-group to the sn-1 position of sn-glycerol 3-phosphate to form 1-acyl-sn-glycerol 3-phosphate (lysophosphatidic acid or LPA). The next three steps are localized to the endoplasmic reticulum membrane. The enzyme 1-acyl-sn-glycerol-3-phosphate acyltransferase converts LPA into phosphatidic acid (1,2-diacyl-sn-glycerol 3-phosphate) by esterifying an acyl-group to the sn-2 position of the glycerol backbone. Next, magnesium-dependent phosphatidate phosphatase catalyzes the conversion of phosphatidic acid into diacylglycerol. Last, the enzyme diacylglycerol O-acyltransferase synthesizes triacylglycerol from diacylglycerol and a fatty acyl-CoA.

## Proteins
Glycerol-3-phosphate acyltransferase 1, mitochondrial (GPAM, Q9HCL2); Glycerol-3-phosphate dehydrogenase [NAD(+)], cytoplasmic (GPD1, P21695); 1-acyl-sn-glycerol-3-phosphate acyltransferase alpha (AGPAT1, Q99943); Diacylglycerol O-acyltransferase 1 (DGAT1, O75907); Phosphatidate phosphatase LPIN1 (LPIN1, Q14693)

## Metabolites
Coenzyme A; DG(16:0/20:1(11Z)/0:0); Dihydroxyacetone phosphate; Glycerol 3-phosphate; Gondoyl-CoA; Hydrogen Ion; LPA(16:0/0:0); Linoleoyl-CoA; NAD; NADH; PA(16:0/20:1(11Z)); Palmityl-CoA; Phosphate; TG(16:0/20:1(11Z)/18:2(9Z,12Z)); Water

## Reactions
1. NADH + Dihydroxyacetone phosphate + Hydrogen Ion => NAD + Glycerol 3-phosphate; enzyme: Glycerol-3-phosphate dehydrogenase [NAD(+)], cytoplasmic (GPD1)
2. Palmityl-CoA + Glycerol 3-phosphate => Coenzyme A + LPA(16:0/0:0); enzyme: Glycerol-3-phosphate acyltransferase 1, mitochondrial (GPAM)
3. Gondoyl-CoA + LPA(16:0/0:0) => Coenzyme A + PA(16:0/20:1(11Z)); enzyme: 1-acyl-sn-glycerol-3-phosphate acyltransferase alpha (AGPAT1)
4. Water + PA(16:0/20:1(11Z)) => DG(16:0/20:1(11Z)/0:0) + Phosphate; enzyme: Phosphatidate phosphatase LPIN1 (LPIN1)
5. Linoleoyl-CoA + DG(16:0/20:1(11Z)/0:0) => Coenzyme A + TG(16:0/20:1(11Z)/18:2(9Z,12Z)); enzyme: Diacylglycerol O-acyltransferase 1 (DGAT1)

## Linked pathways
Glycolysis via Dihydroxyacetone phosphate

## References
PMID 18238778, PMID 21873652, PMID 16214399, PMID 8944226, PMID 24549054, PMID 7772607, PMID 14702039, PMID 17974005